Lipopolysaccharide biosynthesis in an organism or community that the file does not name
Subsystem of HOT1A3_Majority_nogap_model_SEED_model (wosnat/HOT1A3-model), a genome-scale metabolic model of an organism or community that the file does not name. It holds 13 reactions and 19 genes.
The model file names no subsystems; reactions are grouped by the subsystem or pathway that their identifiers have in BiGG, VMH, KEGG or MetaCyc, so a group may be only a fragment of its pathway.

1. phosphoenolpyruvate D arabinose 5 phosphate C 1 carboxyvinyltransferase phosphate hydrolysing 2 carboxy 2 oxoethyl forming, EC 2.5.1.55, 4.1.2.16
   H2O + Phosphoenolpyruvate + D-Arabinose5-phosphate => Phosphate + 3-Deoxy-D-manno-octulosonate8-phosphate  (cytosol_0)
   Genes: ACZ81_RS07350

2. 3-Deoxy-D-manno-octulosonate-8-phosphate 8-phosphohydrolase, EC 3.1.3.45
   H2O + 3-Deoxy-D-manno-octulosonate8-phosphate => Phosphate + KDO  (cytosol_0)
   Genes: ACZ81_RS03750

3. CTP:3-deoxy-D-manno-octulosonate cytidylyltransferase, EC 2.7.7.38
   CTP + KDO => PPi + H+ + CMP-KDO  (cytosol_0)
   Genes: ACZ81_RS09705

4. CMP 3 deoxy D manno oct 2 ulosonate lipid IVA 3 deoxy D manno oct 2 ulosonate transferase, EC 2.4.99.12
   CMP-KDO + Lipid IV(A) <=> CMP + H+ + KDO-lipid IV(A)  (cytosol_0)
   Genes: ACZ81_RS01715

5. ATP KDO lipid IVA 3 deoxy alpha D manno oct 2 ulopyranose 4 phosphotransferase, EC 2.7.1.166
   ATP + KDO-lipid IV(A) => ADP + H+ + 4-O-Phospho-alpha-Kdo-(2->6)-lipid IVA  (cytosol_0)
   Genes: ACZ81_RS00290

6. Endotoxin Synthesis (lauroyl transferase), EC 2.3.1.-, 2.3.1.241
   kdo2-lipid iva + Dodecanoyl-ACP => Lauroyl-KDO2-lipid IV(A) + ACP  (cytosol_0)
   Genes: ACZ81_RS05380 or ACZ81_RS05590 or ACZ81_RS04785 or ACZ81_RS13925 or ACZ81_RS13790

7. Endotoxin Synthesis (myristoyl transferase), EC 2.3.1.-
   Lauroyl-KDO2-lipid IV(A) + Myristoyl-ACP => kdo2-lipid a + ACP  (cytosol_0)
   Genes: ACZ81_RS05380 or ACZ81_RS13790 or ACZ81_RS04785 or ACZ81_RS05590

8. 3 Hydroxytetradecanoly acyl carrier protein UDP N acetyl glucosamine 3 O 3 hydroxytetradecanoyltransferase, EC 2.3.1.129
   UDP-N-acetylglucosamine + H+ + HMA => UDP-3-O-(beta-hydroxymyristoyl)-N-acetylglucosamine + ACP  (cytosol_0)
   Genes: ACZ81_RS05120 or ACZ81_RS04885 or ACZ81_RS08570

9. UDP 3 O 3R 3 hydroxymyristoyl N acetylglucosamine amidohydrolase, EC 3.5.1.108
   H2O + UDP-3-O-(beta-hydroxymyristoyl)-N-acetylglucosamine <=> Acetate + UDP-3-O-(beta-hydroxymyristoyl)-D-glucosamine  (cytosol_0)
   Genes: ACZ81_RS14735

10. 3R 3 hydroxymyristoyl acyl carrier protein UDP 3 O 3R 3 hydroxymyristoyl alpha D glucosamine N acetyltransferase, EC 2.3.1.191
   UDP-3-O-(beta-hydroxymyristoyl)-D-glucosamine + HMA => UDP-2,3-bis(3-hydroxytetradecanoyl)glucosamine + ACP  (cytosol_0)
   Genes: ACZ81_RS13055

11. UDP 2 3 bis3 hydroxytetradecanoylglucosamine 2 3 bis 3 hydroxytetradecanoyl alpha D glucosaminyl 1 phosphate 2 3 bis3 hydroxytetradecanoyl glucosaminyltransferase, EC 2.4.1.182
   UDP-2,3-bis(3-hydroxytetradecanoyl)glucosamine + Lipid X <=> UDP + Lipid A disaccharide  (cytosol_0)
   Genes: ACZ81_RS04890

12. ATP 2 3 2 3 tetrakis3 hydroxytetradecanoyl D glucosaminyl beta D 1 6 glucosaminyl alpha phosphate 4 O phosphotransferase, EC 2.7.1.130
   ATP + Lipid A disaccharide => ADP + H+ + Lipid IV(A)  (cytosol_0)
   Genes: ACZ81_RS09695

13. UDP 2 3 bis3R 3 hydroxymyristoyl alpha D glucosamine 2 3 bis3R 3 hydroxymyristoyl beta D glucosaminyl 1 phosphate phosphohydrolase, EC 3.6.1.54
   H2O + UDP-2,3-bis(3-hydroxytetradecanoyl)glucosamine => 2 H+ + UMP + Lipid X  (cytosol_0)
   Genes: ACZ81_RS12180 or ACZ81_RS13300

Genes: ACZ81_RS09695, ACZ81_RS07350, ACZ81_RS03750, ACZ81_RS04890, ACZ81_RS05380, ACZ81_RS13790, ACZ81_RS04785, ACZ81_RS05590, ACZ81_RS13055, ACZ81_RS14735, ACZ81_RS09705, ACZ81_RS13925, ACZ81_RS05120, ACZ81_RS04885, ACZ81_RS08570, ACZ81_RS12180, ACZ81_RS13300, ACZ81_RS01715, ACZ81_RS00290